A KEGG organism pathway
Organism: Yersinia pseudotuberculosis IP 32953 (serotype I) (Prokaryotes > Bacteria > Enterobacteria > Yersinia)
Projected from a reference pathway through KEGG orthologs, so not all of it need apply to this organism.

Reactions
  1D-myo-Inositol 3-phosphate => myo-Inositol. 1D-myo-Inositol 3-phosphate + H2O <=> myo-Inositol + Orthophosphate (R01187, EC 3.1.3.25). Catalysed by myo-inositol-1(or 4)-monophosphatase: suhB (YPTB2862).
  Inositol 1-phosphate => myo-Inositol. Inositol 1-phosphate + H2O <=> myo-Inositol + Orthophosphate (R01185, EC 3.1.3.25). Catalysed by myo-inositol-1(or 4)-monophosphatase: suhB.
  myo-Inositol <=> 2,4,6/3,5-Pentahydroxycyclohexanone. myo-Inositol + NAD+ <=> 2,4,6/3,5-Pentahydroxycyclohexanone + NADH + H+ (R01183, EC 1.1.1.18). Catalysed by myo-inositol 2-dehydrogenase / D-chiro-inositol 1-dehydrogenase: YPTB1073.
  2,4,6/3,5-Pentahydroxycyclohexanone <=> 3D-3,5/4-Trihydroxycyclohexane-1,2-dione. 2,4,6/3,5-Pentahydroxycyclohexanone <=> 3D-3,5/4-Trihydroxycyclohexane-1,2-dione + H2O (R02782, EC 4.2.1.44). Catalysed by inosose dehydratase: YPTB1079.
  3D-3,5/4-Trihydroxycyclohexane-1,2-dione => 5-Deoxy-D-glucuronate. 3D-3,5/4-Trihydroxycyclohexane-1,2-dione + H2O <=> 5-Deoxy-D-glucuronate (R08603, EC 3.7.1.22). Catalysed by 3D-(3,5/4)-trihydroxycyclohexane-1,2-dione acylhydrolase (decyclizing): YPTB1072.
  5-Deoxy-D-glucuronate <=> 2-Deoxy-5-keto-D-gluconic acid (R08503, EC 5.3.1.30). Catalysed by 5-deoxy-glucuronate isomerase: YPTB1080.
  2-Deoxy-5-keto-D-gluconic acid => 2-Deoxy-5-keto-D-gluconic acid 6-phosphate. 2-Deoxy-5-keto-D-gluconic acid + ATP <=> 2-Deoxy-5-keto-D-gluconic acid 6-phosphate + ADP (R05661, EC 2.7.1.92). Catalysed by 5-dehydro-2-deoxygluconokinase: YPTB1078.
  3-Oxopropanoate => Acetyl-CoA. 3-Oxopropanoate + CoA + NAD+ <=> Acetyl-CoA + CO2 + NADH + H+ (R00705, EC 1.2.1.18, 1.2.1.27). Catalysed by malonate-semialdehyde dehydrogenase (acetylating) / methylmalonate-semialdehyde dehydrogenase: YPTB1071.
  3-Oxopropanoate => Acetyl-CoA. 3-Oxopropanoate + CoA + NADP+ <=> Acetyl-CoA + CO2 + NADPH + H+ (R00706, EC 1.2.1.18). Catalysed by malonate-semialdehyde dehydrogenase (acetylating) / methylmalonate-semialdehyde dehydrogenase: YPTB1071.
  Glycerone phosphate => D-Glyceraldehyde 3-phosphate. D-Glyceraldehyde 3-phosphate <=> Glycerone phosphate (R01015, EC 5.3.1.1). Catalysed by triosephosphate isomerase (TIM): tpiA (YPTB0081).
  myo-Inositol 4-phosphate => myo-Inositol. myo-Inositol 4-phosphate + H2O <=> myo-Inositol + Orthophosphate (R01186, EC 3.1.3.25). Catalysed by myo-inositol-1(or 4)-monophosphatase: suhB.
  Phytic acid => Inositol 1,2,3,5,6-pentakisphosphate. Phytic acid + H2O <=> Inositol 1,2,3,5,6-pentakisphosphate + Orthophosphate (R03372, EC 3.1.3.26). Catalysed by 4-phytase / acid phosphatase: YPTB2421.
  1D-chiro-Inositol <=> 1-Keto-D-chiro-inositol. 1D-chiro-Inositol + NAD+ <=> 1-Keto-D-chiro-inositol + NADH + H+ (R09951, EC 1.1.1.369). Catalysed by myo-inositol 2-dehydrogenase / D-chiro-inositol 1-dehydrogenase: YPTB1073.

The pathway described above: Inositol phosphate metabolism - Yersinia pseudotuberculosis IP 32953 (serotype I)
KEGG pathway yps00562
Class: Metabolism > Carbohydrate metabolism
